Gluconobacter oxydans 621H SEED model (ModelSEED/ProjectNotebooks): NAD and NADP cofactor biosynthesis global
Organism: Gluconobacter oxydans 621H
6 reactions and 5 genes.

reaction | equation | compartment | EC | gene rule | PMID
rxn00775: ADPribose ribophosphohydrolase | H2O + ADPribose -> AMP + ribose-5-phosphate | cytosol | 3.6.1.13 | peg.818 | -
rxn00077: ATP:NAD+ 2'-phosphotransferase | ATP + NAD <-> NADP + ADP | cytosol | 2.7.1.23 | peg.402 | -
rxn02155: ATP:nicotinamide-nucleotide adenylyltransferase | ATP + Nicotinate ribonucleotide <-> PPi + Deamido-NAD | cytosol | 2.7.7.1 | peg.1116 | -
rxn00138: Deamino-NAD+:ammonia ligase (AMP-forming) | ATP + NH3 + Deamido-NAD -> NAD + PPi + AMP | cytosol | 6.3.1.5 | peg.1090 | -
rxn00190: Deamido-NAD+:L-glutamine amido-ligase (AMP-forming) | H2O + ATP + L-Glutamine + Deamido-NAD -> NAD + PPi + AMP + L-Glutamate | cytosol | 6.3.5.1 | peg.1090 | -
rxn00938: Nicotinamide amidohydrolase | H2O + Nicotinamide -> NH3 + Niacin | cytosol | 3.5.1.19 | peg.164 | -